# Monobactam biosynthesis - Achromobacter sp. HNDS-1
KEGG pathway achh00261
Organism: Achromobacter sp. HNDS-1 (Prokaryotes > Bacteria > Betaproteobacteria > Achromobacter)
Derived from the reference map by orthology, which does not show that the pathway is active here.
Only part of this genome's gene assignments is listed here.
Class: Metabolism > Biosynthesis of other secondary metabolites

Monobactams are beta-lactam antibiotics containing a monocyclic beta-lactam nucleus, which is structurally different from penicillin and cephalosporin core structures with another fused ring. This diagram shows biosynthesis of nocardicin A, a naturally occurring monobactam, via the pentapeptide formed by condensation of L-4-hydroxyphenylglycine (L-pHPG), L-arginine and L-serine. Other naturally occurring monobactams are also shown but the biosynthetic pathway is not yet fully characterized. Sulfazecin and other 3-aminomonobactamic acid derivatives are derived from serine or threonine, and tabtoxinine-beta-lactam is a phytotoxin. Aztreonam, a synthetic monobactam originally isolated as SQ 26,180 from Chromobacterium violaceum, is the first clinically used monobactam.

Reactions:
- Sulfate => Adenylyl sulfate. ATP + Sulfate <=> Diphosphate + Adenylyl sulfate (R00529, EC 2.7.7.4). Catalysed by sulfate adenylyltransferase subunit 2: cysD (ABFG95_22285).
- (2S,4S)-4-Hydroxy-2,3,4,5-tetrahydrodipicolinate => 2,3,4,5-Tetrahydrodipicolinate. 2,3,4,5-Tetrahydrodipicolinate + NAD+ + H2O <=> (2S,4S)-4-Hydroxy-2,3,4,5-tetrahydrodipicolinate + NADH + H+ (R04198, EC 1.17.1.8). Catalysed by 4-hydroxy-tetrahydrodipicolinate reductase: dapB (ABFG95_20165).
- (2S,4S)-4-Hydroxy-2,3,4,5-tetrahydrodipicolinate => 2,3,4,5-Tetrahydrodipicolinate. 2,3,4,5-Tetrahydrodipicolinate + NADP+ + H2O <=> (2S,4S)-4-Hydroxy-2,3,4,5-tetrahydrodipicolinate + NADPH + H+ (R04199, EC 1.17.1.8). Catalysed by 4-hydroxy-tetrahydrodipicolinate reductase: dapB.

Other genes on the map:
- asd (ABFG95_24435): aspartate-semialdehyde dehydrogenase [K00133; EC 1.2.1.11]
